One subsystem of AGORA 1.03 Streptococcus equi subsp. equi 4047, a genome-scale metabolic model of Streptococcus equi subsp. equi 4047: 30 reactions and 29 genes.

1. 6-phospho-beta-glucosidase, EC 3.2.1.86
   H2O + Salicin 6-phosphate → 2-(Hydroxymethyl)phenol + D-Glucose 6-phosphate  (cytosol)
   Genes: g.26915.CDS.1153

2. alpha-D-Glucose 6-phosphate ketol-isomerase, EC 5.1.3.15, 5.3.1.9
   D-Glucose 6-phosphate ⇌ beta-D-glucose 6-phosphate  (cytosol)
   Genes: g.26915.CDS.931

3. beta-D-Glucose 6-phosphate ketol-isomerase, EC 5.3.1.9
   beta-D-glucose 6-phosphate ⇌ D-Fructose 6-phosphate  (cytosol)
   Genes: g.26915.CDS.931

4. Phosphofructokinase, EC 2.7.1.11
   ATP + D-Fructose 6-phosphate → ADP + D-Fructose 1,6-bisphosphate + H+  (cytosol)
   Genes: 148942.4.peg.906

5. Fructose-Bisphosphate Aldolase, EC 4.1.2.13
   D-Fructose 1,6-bisphosphate ⇌ Dihydroxyacetone phosphate + Glyceraldehyde 3-phosphate  (cytosol)
   Genes: 148942.4.peg.1773

6. Triose-Phosphate Isomerase, EC 5.3.1.1
   Dihydroxyacetone phosphate ⇌ Glyceraldehyde 3-phosphate  (cytosol)
   Genes: 148942.4.peg.1368

7. glyceraldehyde-3-phosphate dehydrogenase (NADP+) irreversible
   Glyceraldehyde 3-phosphate + H2O + NADP+ → 3-Phospho-D-glycerate + 2 H+ + NADPH  (cytosol)
   Genes: g.26915.CDS.631

8. Phosphoglycerate Kinase, EC 2.7.2.3
   3-Phospho-D-glycerate + ATP ⇌ 3-Phospho-D-glyceroyl phosphate + ADP  (cytosol)
   Genes: 148942.4.peg.294

9. Glyceraldehyde-3-Phosphate Dehydrogenase, EC 1.2.1.12, 1.2.1.59
   Glyceraldehyde 3-phosphate + NAD+ + phosphate ⇌ 3-Phospho-D-glyceroyl phosphate + H+ + NADH  (cytosol)
   Genes: 148942.4.peg.291

10. D-Glyceraldehyde-3-phosphate:NADP+ oxidoreductase(phosphorylating)
   Glyceraldehyde 3-phosphate + NADP+ + phosphate ⇌ 3-Phospho-D-glyceroyl phosphate + H+ + NADPH  (cytosol)
   Genes: 148942.4.peg.796

11. Phosphoglycerate Mutase, EC 5.4.2.1, 5.4.2.11, 5.4.2.12
   D-Glycerate 2-phosphate ⇌ 3-Phospho-D-glycerate  (cytosol)
   Genes: 148942.4.peg.591

12. Glucose-6-Phosphate Isomerase, EC 5.3.1.9
   D-Glucose 6-phosphate ⇌ D-Fructose 6-phosphate  (cytosol)
   Genes: 148942.4.peg.239

13. Phosphoglucomutase, EC 5.4.2.2, 5.4.2.5, 5.4.2.8
   D-Glucose 1-phosphate ⇌ D-Glucose 6-phosphate  (cytosol)
   Genes: g.26915.CDS.1436

14. Salicin 6 phosphate glucohydrolase
   H2O + Salicin 6-phosphate → 2-(Hydroxymethyl)phenol + beta-D-glucose 6-phosphate  (cytosol)
   Genes: g.26915.CDS.1153

15. Arbutin 6-phosphate glucohydrolase, EC 3.2.1.86
   Arbutin 6-phosphate + H2O → D-Glucose 6-phosphate + Hydroquinone  (cytosol)
   Genes: g.26915.CDS.1153

16. Arbutin 6-phosphate glucohydrolase
   Arbutin 6-phosphate + H2O → beta-D-glucose 6-phosphate + Hydroquinone  (cytosol)
   Genes: g.26915.CDS.1153

17. alcohol dehydrogenase (ethanol), EC 1.1.1.1, 1.1.1.71
   ethanol + NAD+ ⇌ acetaldehyde + H+ + NADH  (cytosol)
   Genes: g.26915.CDS.387 or g.26915.CDS.649

18. 6-phospho-beta-glucosidase
   6-Phospho-beta-D-glucosyl-(1,4)-D-glucose + H2O → D-Glucose 6-phosphate + D-glucose  (cytosol)
   Genes: g.26915.CDS.1153

19. aldose 1-epimerase (glucose), reversible
   beta D-glucose ⇌ D-glucose  (cytosol)
   Genes: g.26915.CDS.2207

20. Hexokinase (D-Glucose:ATP), EC 2.7.1.1, 2.7.1.2
   ATP + D-glucose → ADP + D-Glucose 6-phosphate + H+  (cytosol)
   Genes: 148942.4.peg.549

21. Enolase, EC 4.2.1.11
   D-Glycerate 2-phosphate ⇌ H2O + Phosphoenolpyruvate  (cytosol)
   Genes: 148942.4.peg.803

22. Pyruvate Kinase, EC 2.7.1.40
   ADP + H+ + Phosphoenolpyruvate → ATP + pyruvate  (cytosol)
   Genes: g.26915.CDS.1845

23. L-Lactate Dehydrogenase, EC 1.1.1.27
   (S)-lactate + NAD+ ⇌ H+ + NADH + pyruvate  (cytosol)
   Genes: g.26915.CDS.1147

24. pyruvate dehydrogenase (lipoamide), EC 1.2.4.1
   H+ + lipoamide + pyruvate → S-Acetyldihydrolipoamide + CO2  (cytosol)

25. pyruvate dehydrogenase (dihydrolipoamide) reversible, EC 2.3.1.12, 2.3.1.168
   S-Acetyldihydrolipoamide + CoA ⇌ Acetyl-CoA + dihydrolipoamide  (cytosol)
   Genes: g.26915.CDS.1583

26. pyruvate dehydrogenase (dihydrolipoamide dehydrogenase)
   dihydrolipoamide + NAD+ → H+ + lipoamide + NADH  (cytosol)
   Genes: ((g.26915.CDS.120)) or ((g.26915.CDS.1872))

27. fructose-1-phosphate kinase, EC 2.7.1.56
   ATP + D-Fructose 1-phosphate → ADP + D-Fructose 1,6-bisphosphate + H+  (cytosol)
   Genes: 148942.4.peg.1167

28. glucose-1-phosphate adenylyltransferase, EC 2.7.7.27
   ATP + D-Glucose 1-phosphate + H+ → ADP alpha-D-glucoside(2-) + Diphosphate  (cytosol)
   Genes: (g.26915.CDS.672) and (g.26915.CDS.890)

29. ATPD-glucose 6-phosphotransferase
   ATP + beta D-glucose → ADP + beta-D-glucose 6-phosphate + H+  (cytosol)
   Genes: g.26915.CDS.603

30. Phosphofructokinase, EC 2.7.1.11, 2.7.1.144, 2.7.1.56
   ATP + D-Tagatose 6-phosphate → ADP + H+ + D-Tagatose 1,6-biphosphate  (cytosol)
   Genes: ((g.26915.CDS.1657)) or ((g.26915.CDS.954) and (g.26915.CDS.1636))

Genes: g.26915.CDS.1153, g.26915.CDS.387, g.26915.CDS.649, g.26915.CDS.631, 148942.4.peg.803, 148942.4.peg.1773, 148942.4.peg.1167, g.26915.CDS.931, g.26915.CDS.2207, 148942.4.peg.291, 148942.4.peg.796, g.26915.CDS.672, g.26915.CDS.890, 148942.4.peg.549, g.26915.CDS.603, g.26915.CDS.1147, g.26915.CDS.1583, g.26915.CDS.120, g.26915.CDS.1872, 148942.4.peg.906, g.26915.CDS.1657, g.26915.CDS.954, g.26915.CDS.1636, 148942.4.peg.239, 148942.4.peg.294, 148942.4.peg.591, g.26915.CDS.1436, g.26915.CDS.1845, 148942.4.peg.1368

Subsystem: Glycolysis/gluconeogenesis